A KEGG organism pathway
Organism: Lactobacillus delbrueckii subsp. bulgaricus ATCC BAA-365 (Prokaryotes > Bacteria > Bacilli > Lactobacillus)
Genes are placed on KEGG's reference pathway by orthology. The organism may not use every step.

[Reaction sequence 1]
(1) UDP-glucose <=> UDP-alpha-D-galactose (R00291, EC 5.1.3.2). Catalysed by UDP-glucose 4-epimerase: LBUL_1664.
(2) UDP-alpha-D-galactose <=> UDP-alpha-D-galactofuranose (R00505, EC 5.4.99.9). Catalysed by UDP-galactopyranose mutase: LBUL_1810.

[Further reactions]
* D-Tagatose 6-phosphate <=> D-Tagatose 1,6-bisphosphate. D-Tagatose 6-phosphate + ATP <=> D-Tagatose 1,6-bisphosphate + ADP (R03236, EC 2.7.1.11). Catalysed by 6-phosphofructokinase 1: LBUL_0761; ATP-dependent phosphofructokinase / diphosphate-dependent phosphofructokinase: LBUL_1642.
* D-Tagatose 6-phosphate <=> D-Tagatose 1,6-bisphosphate. CTP + D-Tagatose 6-phosphate <=> CDP + D-Tagatose 1,6-bisphosphate (R03237, EC 2.7.1.11). Catalysed by 6-phosphofructokinase 1: LBUL_0761.
* D-Tagatose 6-phosphate <=> D-Tagatose 1,6-bisphosphate. UTP + D-Tagatose 6-phosphate <=> UDP + D-Tagatose 1,6-bisphosphate (R03238, EC 2.7.1.11). Catalysed by 6-phosphofructokinase 1: LBUL_0761.
* D-Tagatose 6-phosphate <=> D-Tagatose 1,6-bisphosphate. ITP + D-Tagatose 6-phosphate <=> IDP + D-Tagatose 1,6-bisphosphate (R03239, EC 2.7.1.11). Catalysed by 6-phosphofructokinase 1: LBUL_0761.
* Lactose => alpha-D-Glucose + D-Galactose. Lactose + H2O <=> alpha-D-Glucose + D-Galactose (R01678, EC 3.2.1.23). Catalysed by beta-galactosidase: LBUL_1114.
* alpha-D-Glucose <=> alpha-D-Glucose 6-phosphate. ATP + alpha-D-Glucose <=> ADP + alpha-D-Glucose 6-phosphate (R01786, EC 2.7.1.2). Catalysed by glucokinase: LBUL_0099.
* Galactan => D-Galactose. Galactan + H2O <=> D-Galactose + Galactan (R01105, EC 3.2.1.23). Catalysed by beta-galactosidase: LBUL_1114.
* Sucrose => D-Glucose + D-Fructose. Sucrose + H2O <=> D-Fructose + D-Glucose (R00801, EC 3.2.1.20). Catalysed by alpha-glucosidase: LBUL_0170.
* D-Glucose 1-phosphate <=> UDP-glucose. UTP + D-Glucose 1-phosphate <=> Diphosphate + UDP-glucose (R00289, EC 2.7.7.9). Catalysed by UTP--glucose-1-phosphate uridylyltransferase: LBUL_0498.
* D-Glucose 1-phosphate <=> alpha-D-Glucose 6-phosphate (R00959, EC 5.4.2.2). Catalysed by phosphoglucomutase: LBUL_1643.

This pathway is Galactose metabolism - Lactobacillus delbrueckii subsp. bulgaricus ATCC BAA-365.
KEGG pathway lbu00052
Class: Metabolism > Carbohydrate metabolism

[Modules complete in this genome]
* UDP-Galf biosynthesis, UDP-Glc => UDP-Galf (M01004)
